# Arginine and proline metabolism - Saccharolobus sp. E5-1-F
KEGG pathway sule00330
Organism: Saccharolobus sp. E5-1-F (Prokaryotes > Archaea > Thermoproteota > Saccharolobus)
Projected from a reference pathway through KEGG orthologs, so not all of it need apply to this organism.
Class: Metabolism > Amino acid metabolism

Polyamine biosynthesis, arginine => agmatine => putrescine => spermidine (module M00133, partly present):
(1) L-Arginine => Agmatine. Reaction R00566. No gene is listed for this step.
(2) Agmatine => Putrescine. Agmatine + H2O <=> Putrescine + Urea (R01157, EC 3.5.3.11). Catalysed by agmatinase: speB (GFS03_09350).
(3) New starting compound: S-Adenosyl-L-methionine => S-Adenosylmethioninamine. S-Adenosyl-L-methionine + H+ <=> S-Adenosylmethioninamine + CO2 (R00178, EC 4.1.1.50). Catalysed by S-adenosylmethionine decarboxylase: speD (GFS03_08795), speD (GFS03_09010).
(4) S-Adenosylmethioninamine + Putrescine => Spermidine. S-Adenosylmethioninamine + Putrescine <=> 5'-Methylthioadenosine + Spermidine (R01920, EC 2.5.1.16). Catalysed by spermidine synthase: speE (GFS03_07755).

Further reactions:
(S)-1-Pyrroline-5-carboxylate <=> L-Proline. L-Proline + NADP+ <=> (S)-1-Pyrroline-5-carboxylate + NADPH + H+ (R01251, EC 1.5.1.2). Catalysed by pyrroline-5-carboxylate reductase: GFS03_09115.
(S)-1-Pyrroline-5-carboxylate <=> L-Proline. L-Proline + NAD+ <=> (S)-1-Pyrroline-5-carboxylate + NADH + H+ (R01248, EC 1.5.1.2). Catalysed by pyrroline-5-carboxylate reductase: GFS03_09115.
L-Glutamate 5-semialdehyde => L-Glutamate. L-Glutamate 5-semialdehyde + NADP+ + H2O <=> L-Glutamate + NADPH + H+ (R13148, EC 1.2.1.88). Catalysed by 1-pyrroline-5-carboxylate dehydrogenase: GFS03_03195.
4-Guanidinobutanamide => 4-Guanidinobutanoate. 4-Guanidinobutanamide + H2O <=> 4-Guanidinobutanoate + Ammonia (R03180, EC 3.5.1.4). Catalysed by amidase: GFS03_03295.
4-Guanidinobutanoate <=> 4-Aminobutanoate. 4-Guanidinobutanoate + H2O <=> 4-Aminobutanoate + Urea (R01990, EC 3.5.3.7). Catalysed by guanidinobutyrase: speB (GFS03_00455).
Creatinine <=> Creatine. Creatinine + H2O <=> Creatine (R01884, EC 3.5.2.10). Catalysed by creatinine amidohydrolase: GFS03_13225.
Creatinine => N-Methylhydantoin. Creatinine + H2O <=> N-Methylhydantoin + Ammonia (R02922, EC 3.5.4.21). Catalysed by cytosine/creatinine deaminase: GFS03_00255.
N-Methylhydantoin <=> N-Carbamoylsarcosine. ATP + N-Methylhydantoin + 2 H2O <=> ADP + Orthophosphate + N-Carbamoylsarcosine (R03187, EC 3.5.2.14). Catalysed by N-methylhydantoinase A: GFS03_12930, GFS03_04490; N-methylhydantoinase B: GFS03_12935, GFS03_04485.
L-Glutamate 5-semialdehyde => L-Glutamate. L-Glutamate 5-semialdehyde + NAD+ + H2O <=> L-Glutamate + NADH + H+ (R00245, EC 1.2.1.88). Catalysed by 1-pyrroline-5-carboxylate dehydrogenase: GFS03_03195.
(S)-1-Pyrroline-5-carboxylate => L-Glutamate. (S)-1-Pyrroline-5-carboxylate + NAD+ + 2 H2O <=> L-Glutamate + NADH + H+ (R00707, EC 1.2.1.88). Catalysed by 1-pyrroline-5-carboxylate dehydrogenase: GFS03_03195.
L-1-Pyrroline-3-hydroxy-5-carboxylate => Hydroxyproline. Hydroxyproline + NAD+ <=> L-1-Pyrroline-3-hydroxy-5-carboxylate + NADH + H+ (R03291, EC 1.5.1.2). Catalysed by pyrroline-5-carboxylate reductase: GFS03_09115.
L-1-Pyrroline-3-hydroxy-5-carboxylate => Hydroxyproline. Hydroxyproline + NADP+ <=> L-1-Pyrroline-3-hydroxy-5-carboxylate + NADPH + H+ (R03293, EC 1.5.1.2). Catalysed by pyrroline-5-carboxylate reductase: GFS03_09115.
L-4-Hydroxyglutamate semialdehyde => L-erythro-4-Hydroxyglutamate. L-erythro-4-Hydroxyglutamate + NADH + H+ <=> L-4-Hydroxyglutamate semialdehyde + NAD+ + H2O (R05051, EC 1.2.1.88). Catalysed by 1-pyrroline-5-carboxylate dehydrogenase: GFS03_03195.
L-erythro-4-Hydroxyglutamate => (4R)-4-Hydroxy-2-oxoglutarate. L-erythro-4-Hydroxyglutamate + 2-Oxoglutarate <=> (4R)-4-Hydroxy-2-oxoglutarate + L-Glutamate (R05052, EC 2.6.1.1). Catalysed by aspartate aminotransferase: GFS03_07415.
L-1-Pyrroline-3-hydroxy-5-carboxylate => L-erythro-4-Hydroxyglutamate. L-1-Pyrroline-3-hydroxy-5-carboxylate + NAD+ + 2 H2O <=> L-erythro-4-Hydroxyglutamate + NADH + H+ (R04444, EC 1.2.1.88). Catalysed by 1-pyrroline-5-carboxylate dehydrogenase: GFS03_03195.
L-1-Pyrroline-3-hydroxy-5-carboxylate => L-erythro-4-Hydroxyglutamate. L-1-Pyrroline-3-hydroxy-5-carboxylate + NADP+ + 2 H2O <=> L-erythro-4-Hydroxyglutamate + NADPH + H+ (R04445, EC 1.2.1.88). Catalysed by 1-pyrroline-5-carboxylate dehydrogenase: GFS03_03195.
Peptide => L-Proline. Peptide + H2O <=> L-Proline + Peptide (R00135, EC 3.4.11.5). Catalysed by proline iminopeptidase: GFS03_12125.
